A KEGG organism pathway
Organism: Bacillus subtilis subsp. subtilis BSP1 (Prokaryotes > Bacteria > Bacilli > Bacillus)
Projected from a reference pathway through KEGG orthologs, so not all of it need apply to this organism.

Reaction sequence 1:
(1) D-Glucose 1-phosphate => dTDP-glucose. dTTP + D-Glucose 1-phosphate <=> Diphosphate + dTDP-glucose (R02328, EC 2.7.7.24). Catalysed by glucose-1-phosphate thymidylyltransferase: A7A1_0203.
(2) dTDP-glucose => dTDP-4-oxo-6-deoxy-D-glucose. dTDP-glucose <=> dTDP-4-oxo-6-deoxy-D-glucose + H2O (R06513, EC 4.2.1.46). Catalysed by dTDP-glucose 4,6-dehydratase: A7A1_0202.
(3) dTDP-4-oxo-6-deoxy-D-glucose <=> dTDP-4-dehydro-beta-L-rhamnose (R06514, EC 5.1.3.13). Catalysed by dTDP-4-dehydrorhamnose 3,5-epimerase: A7A1_0200.
(4) dTDP-4-dehydro-beta-L-rhamnose => dTDP-L-rhamnose. dTDP-L-rhamnose + NADP+ <=> dTDP-4-dehydro-beta-L-rhamnose + NADPH + H+ (R02777, EC 1.1.1.133). Catalysed by dTDP-4-dehydrorhamnose reductase: A7A1_0201.

This pathway is Polyketide sugar unit biosynthesis - Bacillus subtilis subsp. subtilis BSP1.
KEGG pathway bsl00523
Class: Metabolism > Metabolism of terpenoids and polyketides

Modules complete in this genome:
* dTDP-L-Rha biosynthesis, Glc-1P => dTDP-L-Rha (M00793)
